# Monobactam biosynthesis - Rickettsia prowazekii Chernikova
KEGG pathway rpw00261
Organism: Rickettsia prowazekii Chernikova (Prokaryotes > Bacteria > Alphaproteobacteria > Rickettsia)
The steps and any description are KEGG's general ones. This genome's genes are matched to them by orthology.
Class: Metabolism > Biosynthesis of other secondary metabolites

Monobactams are beta-lactam antibiotics containing a monocyclic beta-lactam nucleus, which is structurally different from penicillin and cephalosporin core structures with another fused ring. This diagram shows biosynthesis of nocardicin A, a naturally occurring monobactam, via the pentapeptide formed by condensation of L-4-hydroxyphenylglycine (L-pHPG), L-arginine and L-serine. Other naturally occurring monobactams are also shown but the biosynthetic pathway is not yet fully characterized. Sulfazecin and other 3-aminomonobactamic acid derivatives are derived from serine or threonine, and tabtoxinine-beta-lactam is a phytotoxin. Aztreonam, a synthetic monobactam originally isolated as SQ 26,180 from Chromobacterium violaceum, is the first clinically used monobactam.

## Reactions
  L-Aspartate => 4-Phospho-L-aspartate. ATP + L-Aspartate <=> ADP + 4-Phospho-L-aspartate (R00480, EC 2.7.2.4). Catalysed by aspartate kinase: M9W_03645.
  Pyruvate + L-Aspartate 4-semialdehyde => (2S,4S)-4-Hydroxy-2,3,4,5-tetrahydrodipicolinate. L-Aspartate 4-semialdehyde + Pyruvate <=> (2S,4S)-4-Hydroxy-2,3,4,5-tetrahydrodipicolinate + H2O (R10147, EC 4.3.3.7). Catalysed by 4-hydroxy-tetrahydrodipicolinate synthase: M9W_02085.
  (2S,4S)-4-Hydroxy-2,3,4,5-tetrahydrodipicolinate => 2,3,4,5-Tetrahydrodipicolinate. 2,3,4,5-Tetrahydrodipicolinate + NAD+ + H2O <=> (2S,4S)-4-Hydroxy-2,3,4,5-tetrahydrodipicolinate + NADH + H+ (R04198, EC 1.17.1.8). Catalysed by 4-hydroxy-tetrahydrodipicolinate reductase: M9W_00715.
  (2S,4S)-4-Hydroxy-2,3,4,5-tetrahydrodipicolinate => 2,3,4,5-Tetrahydrodipicolinate. 2,3,4,5-Tetrahydrodipicolinate + NADP+ + H2O <=> (2S,4S)-4-Hydroxy-2,3,4,5-tetrahydrodipicolinate + NADPH + H+ (R04199, EC 1.17.1.8). Catalysed by 4-hydroxy-tetrahydrodipicolinate reductase: M9W_00715.

## Other genes on the map
  M9W_01540: aspartate-semialdehyde dehydrogenase [K00133; EC 1.2.1.11]
